Path2Models BMID000000140609: Nicotinate and nicotinamide metabolism
Organism: Corynebacterium kroppenstedtii (strain DSM 44385 / CCUG 35717)
18 reactions and 15 genes.
The model assigns no subsystems; reactions are grouped by the KEGG pathway of their KEGG reaction, so a group may be only a fragment of its pathway. Arrows are two-way because the pipeline did not curate directions.

- H(+) + hydrogen peroxide + Iminoaspartate ⇌ dioxygen + L-aspartate(1-) in the intracellular. L-aspartate:oxygen oxidoreductase (EC 1.4.3.16), encoded by MetaCyc_GI7D_1924_MONOMER.
- Iminoaspartate + glycerone phosphate ⇌ 2 H2O + quinolinate(2-) + phosphate in the intracellular. glycerone phosphate:iminosuccinate alkyltransferase (cyclizing) (EC 2.5.1.72), no gene assigned.
- 2 H(+) + 5-phosphoribosyl diphosphate + quinolinate(2-) ⇌ diphosphate(3-) + CO(2) + nicotinate beta-D-ribonucleotide in the intracellular. Nicotinate-nucleotide:pyrophosphate phosphoribosyltransferase (carboxylating) (EC 2.4.2.19), no gene assigned.
- H(+) + nicotinate beta-D-ribonucleotide + ATP ⇌ diphosphate(3-) + deamido-NAD(2-) in the intracellular. ATP:nicotinamide-nucleotide adenylyltransferase (EC 2.7.7.1, 2.7.7.18), encoded by nadD [ckrop_1354] or MetaCyc_GI7D_1342_MONOMER.
- H(+) + diphosphate(3-) + AMP + NAD(+) ⇌ NH4(+) + ATP + deamido-NAD(2-) in the intracellular. deamido-NAD+:ammonia ligase (AMP-forming) (EC 6.3.1.5, 6.3.5.1), encoded by nadE [ckrop_1417] or MetaCyc_GI7D_1408_MONOMER.
- H2O + ATP + deamido-NAD(2-) + L-glutamine zwitterion ⇌ H(+) + diphosphate(3-) + AMP + NAD(+) + L-glutamate in the intracellular. Deamido-NAD+:L-glutamine amido-ligase (AMP-forming) (EC 6.3.1.5, 6.3.5.1), encoded by nadE [ckrop_1417] or MetaCyc_GI7D_1408_MONOMER.
- H(+) + ATP + beta-nicotinamide D-ribonucleotide ⇌ diphosphate(3-) + NAD(+) in the intracellular. ATP:nicotinamide-nucleotide adenylyltransferase (EC 2.7.7.1, 2.7.7.18), encoded by nadD [ckrop_1354].
- H(+) + NADP(+) + ADP ⇌ ATP + NAD(+) in the intracellular. ATP:NAD+ 2'-phosphotransferase (EC 2.7.1.23), encoded by CKROP_RS04185 [ckrop_0851] or MetaCyc_GI7D_840_MONOMER.
- NADPH + NAD(+) ⇌ NADH(2-) + NADP(+) in the intracellular. NADPH:NAD+ oxidoreductase (EC 1.6.1.1, 1.6.1.2), encoded by CKROP_RS04185 [ckrop_0851].
- H2O + NAD(+) ⇌ H(+) + nicotinamide + ADP-D-ribose in the intracellular. NAD nucleosidase, mitochondrial (EC 3.2.2.5, 3.2.2.6, 3.5.1.-), no gene assigned.
- H2O + nicotinamide ⇌ NH4(+) + nicotinate in the intracellular. Nicotinamide amidohydrolase (EC 3.5.1.19), encoded by CKROP_RS02820 [ckrop_0570] or MetaCyc_GI7D_122_MONOMER or MetaCyc_GI7D_568_MONOMER.
- H(+) + nicotinate + alpha-D-ribose 1-phosphate(2-) ⇌ beta-D-ribosylnicotinate + phosphate in the intracellular. Nicotinate D-ribonucleoside:orthophosphate ribosyltransferase (EC 2.4.2.1), encoded by deoD [ckrop_0402].
- H(+) + nicotinate + 5-phosphoribosyl diphosphate ⇌ diphosphate(3-) + nicotinate beta-D-ribonucleotide in the intracellular. Nicotinate D-ribonucleotide:diphosphate phosphoribosyltransferase (EC 2.4.2.11), encoded by CKROP_RS06980 [ckrop_1404] or MetaCyc_GI7D_1397_MONOMER.
- H2O + beta-nicotinamide D-ribonucleotide ⇌ NH4(+) + nicotinate beta-D-ribonucleotide in the intracellular. Nicotinamide-D-ribonucleotide amidohydrolase (EC 3.5.1.42), encoded by MetaCyc_GI7D_1110_MONOMER.
- H(+) + nicotinamide + beta-D-ribose ⇌ beta-nicotinamide D-riboside + H2O in the intracellular. N-ribosylnicotinamide ribohydrolase (EC 3.2.2.1, 3.2.2.3), encoded by CKROP_RS08525 [ckrop_1727].
- H(+) + nicotinamide + alpha-D-ribose 1-phosphate(2-) ⇌ beta-nicotinamide D-riboside + phosphate in the intracellular. N-Ribosylnicotinamide:orthophosphate ribosyltransferase (EC 2.4.2.1), encoded by deoD [ckrop_0402].
- H2O + beta-nicotinamide D-ribonucleotide ⇌ H(+) + nicotinamide + D-ribose 5-phosphate in the intracellular. Nicotinamide D-ribonucleotide phosphoribohydrolase (EC 3.2.2.14), no gene assigned.
- H2O + NAD(+) ⇌ 2 H(+) + AMP + beta-nicotinamide D-ribonucleotide in the intracellular. NAD+ phosphohydrolase (EC 3.6.1.22, 3.6.1.9, 6.5.1.2), no gene assigned.

Genes: deoD, nadD, MetaCyc_GI7D_1342_MONOMER, nadE, MetaCyc_GI7D_1408_MONOMER, CKROP_RS06980, MetaCyc_GI7D_1397_MONOMER, CKROP_RS02820, MetaCyc_GI7D_122_MONOMER, MetaCyc_GI7D_568_MONOMER, CKROP_RS08525, CKROP_RS04185, MetaCyc_GI7D_840_MONOMER, MetaCyc_GI7D_1110_MONOMER, MetaCyc_GI7D_1924_MONOMER